Nitrogen metabolism - Pediococcus pentosaceus SL4
KEGG pathway ppen00910
Organism: Pediococcus pentosaceus SL4 (Prokaryotes > Bacteria > Bacilli > Pediococcus)
Genes are placed on KEGG's reference pathway by orthology. The organism may not use every step.
Class: Metabolism > Energy metabolism

Reactions:
* Carbamoyl phosphate => Carbamate. ATP + Carbamate <=> ADP + Carbamoyl phosphate (R01395, EC 2.7.2.2). Catalysed by carbamate kinase: T256_01080, T256_08020.
* Ammonia => L-Glutamine. ATP + L-Glutamate + Ammonia <=> ADP + Orthophosphate + L-Glutamine (R00253, EC 6.3.1.2). Catalysed by glutamine synthetase: T256_03915.
* CO2 => HCO3-. HCO3- + H+ <=> CO2 + H2O (R10092, EC 4.2.1.1). Catalysed by carbonic anhydrase: T256_03505.
